Pathway: Metabolic pathways - Buchnera aphidicola (Cinara tujafilina) (part 1 of 2)
KEGG pathway baj01100
Organism: Buchnera aphidicola (Cinara tujafilina) (Prokaryotes > Bacteria > Enterobacteria > Buchnera)
The steps and any description are KEGG's general ones. This genome's genes are matched to them by orthology.
Only part of this genome's gene assignments is listed here.
Class: Pathway map

Fatty acid biosynthesis, elongation (module M00083, complete in this genome):
1. Acetyl-[acyl-carrier protein] + Malonyl-[acyl-carrier protein] <=> Acetoacetyl-[acp]. Acetyl-[acyl-carrier protein] + Malonyl-[acyl-carrier protein] <=> Acetoacetyl-[acp] + CO2 + Acyl-carrier protein (R04355, EC 2.3.1.41). Catalysed by 3-oxoacyl-[acyl-carrier-protein] synthase I: fabB (BCTU_057).
2. Acetoacetyl-[acp] <=> (3R)-3-Hydroxybutanoyl-[acyl-carrier protein]. (3R)-3-Hydroxybutanoyl-[acyl-carrier protein] + NADP+ <=> Acetoacetyl-[acp] + NADPH + H+ (R04533, EC 1.1.1.100). Catalysed by 3-oxoacyl-[acyl-carrier protein] reductase: fabG (BCTU_229).
3. (3R)-3-Hydroxybutanoyl-[acyl-carrier protein] <=> But-2-enoyl-[acyl-carrier protein]. (3R)-3-Hydroxybutanoyl-[acyl-carrier protein] <=> But-2-enoyl-[acyl-carrier protein] + H2O (R04428, EC 4.2.1.59). Catalysed by 3-hydroxyacyl-[acyl-carrier-protein] dehydratase: fabZ (BCTU_150).
4. But-2-enoyl-[acyl-carrier protein] <=> Butyryl-[acp]. Butyryl-[acp] + NAD+ <=> But-2-enoyl-[acyl-carrier protein] + NADH + H+ (R04429, EC 1.3.1.9). Catalysed by enoyl-[acyl-carrier protein] reductase I: fabI (BCTU_172). Alternatively: Butyryl-[acp] + NADP+ <=> But-2-enoyl-[acyl-carrier protein] + NADPH + H+ (R04430, EC 1.3.1.10). Catalysed by enoyl-[acyl-carrier protein] reductase I: fabI.
5. Butyryl-[acp] + Malonyl-[acyl-carrier protein] <=> 3-Oxohexanoyl-[acp]. Butyryl-[acp] + Malonyl-[acyl-carrier protein] <=> 3-Oxohexanoyl-[acp] + CO2 + Acyl-carrier protein (R04952, EC 2.3.1.41). Catalysed by 3-oxoacyl-[acyl-carrier-protein] synthase I: fabB.
6. 3-Oxohexanoyl-[acp] <=> (3R)-3-Hydroxyhexanoyl-[acyl-carrier protein]. (3R)-3-Hydroxyhexanoyl-[acyl-carrier protein] + NADP+ <=> 3-Oxohexanoyl-[acp] + NADPH + H+ (R04953, EC 1.1.1.100). Catalysed by 3-oxoacyl-[acyl-carrier protein] reductase: fabG.
7. (3R)-3-Hydroxyhexanoyl-[acyl-carrier protein] <=> trans-Hex-2-enoyl-[acp]. (3R)-3-Hydroxyhexanoyl-[acyl-carrier protein] <=> trans-Hex-2-enoyl-[acp] + H2O (R04954, EC 4.2.1.59). Catalysed by 3-hydroxyacyl-[acyl-carrier-protein] dehydratase: fabZ.
8. trans-Hex-2-enoyl-[acp] <=> Hexanoyl-[acp]. Hexanoyl-[acp] + NAD+ <=> trans-Hex-2-enoyl-[acp] + NADH + H+ (R04955, EC 1.3.1.9). Catalysed by enoyl-[acyl-carrier protein] reductase I: fabI. Alternatively: Hexanoyl-[acp] + NADP+ <=> trans-Hex-2-enoyl-[acp] + NADPH + H+ (R04956, EC 1.3.1.10). Catalysed by enoyl-[acyl-carrier protein] reductase I: fabI.
9. Hexanoyl-[acp] + Malonyl-[acyl-carrier protein] <=> 3-Oxooctanoyl-[acp]. Hexanoyl-[acp] + Malonyl-[acyl-carrier protein] <=> 3-Oxooctanoyl-[acp] + CO2 + Acyl-carrier protein (R04957, EC 2.3.1.41). Catalysed by 3-oxoacyl-[acyl-carrier-protein] synthase I: fabB.
10. 3-Oxooctanoyl-[acp] <=> (3R)-3-Hydroxyoctanoyl-[acyl-carrier protein]. (3R)-3-Hydroxyoctanoyl-[acyl-carrier protein] + NADP+ <=> 3-Oxooctanoyl-[acp] + NADPH + H+ (R04536, EC 1.1.1.100). Catalysed by 3-oxoacyl-[acyl-carrier protein] reductase: fabG.
11. (3R)-3-Hydroxyoctanoyl-[acyl-carrier protein] <=> trans-Oct-2-enoyl-[acp]. (3R)-3-Hydroxyoctanoyl-[acyl-carrier protein] <=> trans-Oct-2-enoyl-[acp] + H2O (R04537, EC 4.2.1.59). Catalysed by 3-hydroxyacyl-[acyl-carrier-protein] dehydratase: fabZ.
12. trans-Oct-2-enoyl-[acp] <=> Octanoyl-[acp]. Octanoyl-[acp] + NAD+ <=> trans-Oct-2-enoyl-[acp] + NADH + H+ (R04958, EC 1.3.1.9). Catalysed by enoyl-[acyl-carrier protein] reductase I: fabI. Alternatively: Octanoyl-[acp] + NADP+ <=> trans-Oct-2-enoyl-[acp] + NADPH + H+ (R04959, EC 1.3.1.10). Catalysed by enoyl-[acyl-carrier protein] reductase I: fabI.
13. Octanoyl-[acp] + Malonyl-[acyl-carrier protein] <=> 3-Oxodecanoyl-[acp]. Octanoyl-[acp] + Malonyl-[acyl-carrier protein] <=> 3-Oxodecanoyl-[acp] + CO2 + Acyl-carrier protein (R04960, EC 2.3.1.41). Catalysed by 3-oxoacyl-[acyl-carrier-protein] synthase I: fabB.
14. 3-Oxodecanoyl-[acp] <=> (3R)-3-Hydroxydecanoyl-[acyl-carrier protein]. (3R)-3-Hydroxydecanoyl-[acyl-carrier protein] + NADP+ <=> 3-Oxodecanoyl-[acp] + NADPH (R04534, EC 1.1.1.100). Catalysed by 3-oxoacyl-[acyl-carrier protein] reductase: fabG.
15. (3R)-3-Hydroxydecanoyl-[acyl-carrier protein] <=> trans-Dec-2-enoyl-[acp]. (3R)-3-Hydroxydecanoyl-[acyl-carrier protein] <=> trans-Dec-2-enoyl-[acp] + H2O (R04535, EC 4.2.1.59). Catalysed by 3-hydroxyacyl-[acyl-carrier-protein] dehydratase: fabZ.
16. trans-Dec-2-enoyl-[acp] <=> Decanoyl-[acp]. Decanoyl-[acp] + NAD+ <=> trans-Dec-2-enoyl-[acp] + NADH + H+ (R04961, EC 1.3.1.9). Catalysed by enoyl-[acyl-carrier protein] reductase I: fabI. Alternatively: Decanoyl-[acp] + NADP+ <=> trans-Dec-2-enoyl-[acp] + NADPH + H+ (R04962, EC 1.3.1.10). Catalysed by enoyl-[acyl-carrier protein] reductase I: fabI.
17. Decanoyl-[acp] + Malonyl-[acyl-carrier protein] <=> 3-Oxododecanoyl-[acp]. Decanoyl-[acp] + Malonyl-[acyl-carrier protein] <=> 3-Oxododecanoyl-[acp] + CO2 + Acyl-carrier protein (R04963, EC 2.3.1.41). Catalysed by 3-oxoacyl-[acyl-carrier-protein] synthase I: fabB.
18. 3-Oxododecanoyl-[acp] <=> (3R)-3-Hydroxydodecanoyl-[acyl-carrier protein]. (3R)-3-Hydroxydodecanoyl-[acyl-carrier protein] + NADP+ <=> 3-Oxododecanoyl-[acp] + NADPH + H+ (R04964, EC 1.1.1.100). Catalysed by 3-oxoacyl-[acyl-carrier protein] reductase: fabG.
19. (3R)-3-Hydroxydodecanoyl-[acyl-carrier protein] <=> trans-Dodec-2-enoyl-[acp]. (3R)-3-Hydroxydodecanoyl-[acyl-carrier protein] <=> trans-Dodec-2-enoyl-[acp] + H2O (R04965, EC 4.2.1.59). Catalysed by 3-hydroxyacyl-[acyl-carrier-protein] dehydratase: fabZ.
20. trans-Dodec-2-enoyl-[acp] <=> Dodecanoyl-[acyl-carrier protein]. Dodecanoyl-[acyl-carrier protein] + NAD+ <=> trans-Dodec-2-enoyl-[acp] + NADH + H+ (R04724, EC 1.3.1.9). Catalysed by enoyl-[acyl-carrier protein] reductase I: fabI. Alternatively: Dodecanoyl-[acyl-carrier protein] + NADP+ <=> trans-Dodec-2-enoyl-[acp] + NADPH + H+ (R04725, EC 1.3.1.10). Catalysed by enoyl-[acyl-carrier protein] reductase I: fabI.
21. Dodecanoyl-[acyl-carrier protein] + Malonyl-[acyl-carrier protein] <=> 3-Oxotetradecanoyl-[acp]. Dodecanoyl-[acyl-carrier protein] + Malonyl-[acyl-carrier protein] <=> 3-Oxotetradecanoyl-[acp] + CO2 + Acyl-carrier protein (R04726, EC 2.3.1.41). Catalysed by 3-oxoacyl-[acyl-carrier-protein] synthase I: fabB.
22. 3-Oxotetradecanoyl-[acp] <=> (3R)-3-Hydroxytetradecanoyl-[acyl-carrier protein]. (3R)-3-Hydroxytetradecanoyl-[acyl-carrier protein] + NADP+ <=> 3-Oxotetradecanoyl-[acp] + NADPH + H+ (R04566, EC 1.1.1.100). Catalysed by 3-oxoacyl-[acyl-carrier protein] reductase: fabG.
23. (3R)-3-Hydroxytetradecanoyl-[acyl-carrier protein] <=> trans-Tetradec-2-enoyl-[acp]. (3R)-3-Hydroxytetradecanoyl-[acyl-carrier protein] <=> trans-Tetradec-2-enoyl-[acp] + H2O (R04568, EC 4.2.1.59). Catalysed by 3-hydroxyacyl-[acyl-carrier-protein] dehydratase: fabZ.
24. trans-Tetradec-2-enoyl-[acp] <=> Tetradecanoyl-[acp]. Tetradecanoyl-[acp] + NAD+ <=> trans-Tetradec-2-enoyl-[acp] + NADH + H+ (R04966, EC 1.3.1.9). Catalysed by enoyl-[acyl-carrier protein] reductase I: fabI. Alternatively: Tetradecanoyl-[acp] + NADP+ <=> trans-Tetradec-2-enoyl-[acp] + NADPH + H+ (R04967, EC 1.3.1.10). Catalysed by enoyl-[acyl-carrier protein] reductase I: fabI.
25. Tetradecanoyl-[acp] + Malonyl-[acyl-carrier protein] <=> 3-Oxohexadecanoyl-[acp]. Tetradecanoyl-[acp] + Malonyl-[acyl-carrier protein] <=> 3-Oxohexadecanoyl-[acp] + CO2 + Acyl-carrier protein (R04968, EC 2.3.1.41). Catalysed by 3-oxoacyl-[acyl-carrier-protein] synthase I: fabB.
26. 3-Oxohexadecanoyl-[acp] <=> (3R)-3-Hydroxypalmitoyl-[acyl-carrier protein]. (3R)-3-Hydroxypalmitoyl-[acyl-carrier protein] + NADP+ <=> 3-Oxohexadecanoyl-[acp] + NADPH + H+ (R04543, EC 1.1.1.100). Catalysed by 3-oxoacyl-[acyl-carrier protein] reductase: fabG.
27. (3R)-3-Hydroxypalmitoyl-[acyl-carrier protein] <=> trans-Hexadec-2-enoyl-[acp]. (3R)-3-Hydroxypalmitoyl-[acyl-carrier protein] <=> trans-Hexadec-2-enoyl-[acp] + H2O (R04544, EC 4.2.1.59). Catalysed by 3-hydroxyacyl-[acyl-carrier-protein] dehydratase: fabZ.
28. trans-Hexadec-2-enoyl-[acp] <=> Hexadecanoyl-[acp]. Hexadecanoyl-[acp] + NAD+ <=> trans-Hexadec-2-enoyl-[acp] + NADH + H+ (R04969, EC 1.3.1.9). Catalysed by enoyl-[acyl-carrier protein] reductase I: fabI. Alternatively: Hexadecanoyl-[acp] + NADP+ <=> trans-Hexadec-2-enoyl-[acp] + NADPH + H+ (R04970, EC 1.3.1.10). Catalysed by enoyl-[acyl-carrier protein] reductase I: fabI.

Histidine biosynthesis, PRPP => histidine (module M00026, complete in this genome):
1. 5-Phospho-alpha-D-ribose 1-diphosphate <=> 1-(5-Phospho-D-ribosyl)-ATP. 1-(5-Phospho-D-ribosyl)-ATP + Diphosphate <=> ATP + 5-Phospho-alpha-D-ribose 1-diphosphate (R01071, EC 2.4.2.17). Catalysed by ATP phosphoribosyltransferase: hisG (BCTU_064).
2. 1-(5-Phospho-D-ribosyl)-ATP <=> Phosphoribosyl-AMP. 1-(5-Phospho-D-ribosyl)-ATP + H2O <=> Phosphoribosyl-AMP + Diphosphate (R04035, EC 3.6.1.31). Catalysed by phosphoribosyl-AMP cyclohydrolase / phosphoribosyl-ATP pyrophosphohydrolase: hisI (BCTU_071).
3. Phosphoribosyl-AMP <=> 5-(5-Phospho-D-ribosylaminoformimino)-1-(5-phosphoribosyl)-imidazole-4-carboxamide. Phosphoribosyl-AMP + H2O <=> 5-(5-Phospho-D-ribosylaminoformimino)-1-(5-phosphoribosyl)-imidazole-4-carboxamide (R04037, EC 3.5.4.19). Catalysed by phosphoribosyl-AMP cyclohydrolase / phosphoribosyl-ATP pyrophosphohydrolase: hisI.
4. 5-(5-Phospho-D-ribosylaminoformimino)-1-(5-phosphoribosyl)-imidazole-4-carboxamide <=> N-(5'-Phospho-D-1'-ribulosylformimino)-5-amino-1-(5''-phospho-D-ribosyl)-4-imidazolecarboxamide (R04640, EC 5.3.1.16). Catalysed by phosphoribosylformimino-5-aminoimidazole carboxamide ribotide isomerase: hisA (BCTU_069).
5. N-(5'-Phospho-D-1'-ribulosylformimino)-5-amino-1-(5''-phospho-D-ribosyl)-4-imidazolecarboxamide <=> D-erythro-1-(Imidazol-4-yl)glycerol 3-phosphate. N-(5'-Phospho-D-1'-ribulosylformimino)-5-amino-1-(5''-phospho-D-ribosyl)-4-imidazolecarboxamide + L-Glutamine <=> D-erythro-1-(Imidazol-4-yl)glycerol 3-phosphate + 1-(5'-Phosphoribosyl)-5-amino-4-imidazolecarboxamide + L-Glutamate (R04558, EC 4.3.2.10). Catalysed by imidazole glycerol-phosphate synthase subunit HisF: hisF (BCTU_070); imidazole glycerol-phosphate synthase subunit HisH: hisH (BCTU_068).
6. D-erythro-1-(Imidazol-4-yl)glycerol 3-phosphate <=> 3-(Imidazol-4-yl)-2-oxopropyl phosphate. D-erythro-1-(Imidazol-4-yl)glycerol 3-phosphate <=> 3-(Imidazol-4-yl)-2-oxopropyl phosphate + H2O (R03457, EC 4.2.1.19). Catalysed by imidazoleglycerol-phosphate dehydratase / histidinol-phosphatase: hisB (BCTU_067).
7. 3-(Imidazol-4-yl)-2-oxopropyl phosphate <=> L-Histidinol phosphate. L-Histidinol phosphate + 2-Oxoglutarate <=> 3-(Imidazol-4-yl)-2-oxopropyl phosphate + L-Glutamate (R03243, EC 2.6.1.9). Catalysed by histidinol-phosphate aminotransferase: hisC (BCTU_066).
8. L-Histidinol phosphate <=> L-Histidinol. L-Histidinol phosphate + H2O <=> L-Histidinol + Orthophosphate (R03013, EC 3.1.3.15). Catalysed by imidazoleglycerol-phosphate dehydratase / histidinol-phosphatase: hisB.
9. L-Histidinol <=> L-Histidinal. L-Histidinol + NAD+ <=> L-Histidinal + NADH + H+ (R03012, EC 1.1.1.23). Catalysed by histidinol dehydrogenase: hisD (BCTU_065).
10. L-Histidinal <=> L-Histidine. L-Histidinal + H2O + NAD+ <=> L-Histidine + NADH + H+ (R01163, EC 1.1.1.23). Catalysed by histidinol dehydrogenase: hisD.

Glycolysis, core module involving three-carbon compounds (module M00002, complete in this genome):
1. Glycerone phosphate <=> D-Glyceraldehyde 3-phosphate. D-Glyceraldehyde 3-phosphate <=> Glycerone phosphate (R01015, EC 5.3.1.1). Catalysed by triosephosphate isomerase (TIM): tpiA (BCTU_198).
2. D-Glyceraldehyde 3-phosphate <=> 3-Phospho-D-glyceroyl phosphate. D-Glyceraldehyde 3-phosphate + Orthophosphate + NAD+ <=> 3-Phospho-D-glyceroyl phosphate + NADH + H+ (R01061, EC 1.2.1.12). Catalysed by glyceraldehyde 3-phosphate dehydrogenase (phosphorylating): gapA (BCTU_191).
3. 3-Phospho-D-glyceroyl phosphate <=> 3-Phospho-D-glycerate. ATP + 3-Phospho-D-glycerate <=> ADP + 3-Phospho-D-glyceroyl phosphate (R01512, EC 2.7.2.3). Catalysed by phosphoglycerate kinase: pgk (BCTU_293).
4. 3-Phospho-D-glycerate <=> 2-Phospho-D-glycerate. 2-Phospho-D-glycerate <=> 3-Phospho-D-glycerate (R01518, EC 5.4.2.11). Catalysed by 2,3-bisphosphoglycerate-dependent phosphoglycerate mutase: gpmA (BCTU_196).
5. 2-Phospho-D-glycerate <=> Phosphoenolpyruvate. 2-Phospho-D-glycerate <=> Phosphoenolpyruvate + H2O (R00658, EC 4.2.1.11). Catalysed by enolase 1/2/3: eno (BCTU_278).
6. Phosphoenolpyruvate <=> Pyruvate. ATP + Pyruvate <=> ADP + Phosphoenolpyruvate (R00200, EC 2.7.1.40). Catalysed by pyruvate kinase: pykA (BCTU_208).

Threonine biosynthesis, aspartate => homoserine => threonine (module M00018, complete in this genome):
1. L-Aspartate <=> 4-Phospho-L-aspartate. ATP + L-Aspartate <=> ADP + 4-Phospho-L-aspartate (R00480, EC 2.7.2.4). Catalysed by bifunctional aspartokinase / homoserine dehydrogenase 1: thrA (BCTU_130).
2. 4-Phospho-L-aspartate <=> L-Aspartate 4-semialdehyde. L-Aspartate 4-semialdehyde + Orthophosphate + NADP+ <=> 4-Phospho-L-aspartate + NADPH + H+ (R02291, EC 1.2.1.11). Catalysed by aspartate-semialdehyde dehydrogenase: asd (BCTU_291).
3. L-Aspartate 4-semialdehyde <=> L-Homoserine. L-Homoserine + NAD+ <=> L-Aspartate 4-semialdehyde + NADH + H+ (R01773, EC 1.1.1.3). Catalysed by bifunctional aspartokinase / homoserine dehydrogenase 1: thrA. Alternatively: L-Homoserine + NADP+ <=> L-Aspartate 4-semialdehyde + NADPH + H+ (R01775, EC 1.1.1.3). Catalysed by bifunctional aspartokinase / homoserine dehydrogenase 1: thrA.
4. L-Homoserine <=> O-Phospho-L-homoserine. ATP + L-Homoserine <=> ADP + O-Phospho-L-homoserine (R01771, EC 2.7.1.39). Catalysed by homoserine kinase: thrB (BCTU_129).
5. O-Phospho-L-homoserine <=> L-Threonine. O-Phospho-L-homoserine + H2O <=> L-Threonine + Orthophosphate (R01466, EC 4.2.3.1). Catalysed by threonine synthase: thrc (BCTU_128).

Pentose phosphate pathway, non-oxidative phase, fructose-6P => ribose-5P (module M00007, complete in this genome):
1. D-Fructose 6-phosphate + D-Glyceraldehyde 3-phosphate <=> D-Erythrose 4-phosphate + D-Xylulose 5-phosphate (R01067, EC 2.2.1.1). Catalysed by transketolase: tktB (BCTU_059).
2. D-Erythrose 4-phosphate + D-Fructose 6-phosphate <=> Sedoheptulose 7-phosphate + D-Glyceraldehyde 3-phosphate. Sedoheptulose 7-phosphate + D-Glyceraldehyde 3-phosphate <=> D-Erythrose 4-phosphate + D-Fructose 6-phosphate (R08575, EC 2.2.1.2). Catalysed by transaldolase: talA (BCTU_058).
3. Sedoheptulose 7-phosphate + D-Glyceraldehyde 3-phosphate <=> D-Ribose 5-phosphate + D-Xylulose 5-phosphate (R01641, EC 2.2.1.1). Catalysed by transketolase: tktB.
4. D-Xylulose 5-phosphate <=> D-Ribulose 5-phosphate. D-Ribulose 5-phosphate <=> D-Xylulose 5-phosphate (R01529, EC 5.1.3.1). Catalysed by ribulose-phosphate 3-epimerase: rpe (BCTU_362).
5. D-Ribulose 5-phosphate <=> D-Ribose 5-phosphate. D-Ribose 5-phosphate <=> D-Ribulose 5-phosphate (R01056, EC 5.3.1.6). Catalysed by ribose 5-phosphate isomerase A: rpiA (BCTU_273).

Lipoic acid biosynthesis, plants and bacteria, octanoyl-ACP => dihydrolipoyl-E2/H (module M00881, complete in this genome):
1. Octanoyl-[acp] <=> [Lipoyl-carrier protein E2]-N6-octanoyl-L-lysine. Octanoyl-[acp] + Lipoyl-carrier protein E2 <=> [Lipoyl-carrier protein E2]-N6-octanoyl-L-lysine + Acyl-carrier protein (R12427, EC 2.3.1.181). Catalysed by lipoyl(octanoyl) transferase: lipB (BCTU_175).
2. [Lipoyl-carrier protein E2]-N6-octanoyl-L-lysine <=> Enzyme N6-(dihydrolipoyl)lysine. [Lipoyl-carrier protein E2]-N6-octanoyl-L-lysine + [Fe-S] cluster scaffold protein carrying a [4Fe-4S]2+ cluster + 2 S-Adenosyl-L-methionine + 2 Reduced [2Fe-2S] ferredoxin + 8 H+ <=> Enzyme N6-(dihydrolipoyl)lysine + [Fe-S] cluster scaffold protein + 2 Hydrogen sulfide + 4 Fe2+ + 2 L-Methionine + 2 5'-Deoxyadenosine + 2 Oxidized [2Fe-2S] ferredoxin (R12423, EC 2.8.1.8). Catalysed by lipoyl synthase: lipA (BCTU_176).
3. From the substrate of step 1: Octanoyl-[acp] <=> [Glycine cleavage system H]-N6-octanoyl-L-lysine. Octanoyl-[acp] + Glycine cleavage system H <=> [Glycine cleavage system H]-N6-octanoyl-L-lysine + Acyl-carrier protein (R12428, EC 2.3.1.181). Catalysed by lipoyl(octanoyl) transferase: lipB.
4. [Glycine cleavage system H]-N6-octanoyl-L-lysine <=> Dihydrolipoylprotein. [Glycine cleavage system H]-N6-octanoyl-L-lysine + [Fe-S] cluster scaffold protein carrying a [4Fe-4S]2+ cluster + 2 S-Adenosyl-L-methionine + 2 Reduced [2Fe-2S] ferredoxin + 8 H+ <=> Dihydrolipoylprotein + [Fe-S] cluster scaffold protein + 2 Hydrogen sulfide + 4 Fe2+ + 2 L-Methionine + 2 5'-Deoxyadenosine + 2 Oxidized [2Fe-2S] ferredoxin (R12424, EC 2.8.1.8). Catalysed by lipoyl synthase: lipA.

Arginine biosynthesis, ornithine => arginine (module M00844, complete in this genome):
1. Carbamoyl phosphate + L-Ornithine <=> L-Citrulline. Carbamoyl phosphate + L-Ornithine <=> Orthophosphate + L-Citrulline (R01398, EC 2.1.3.3). Catalysed by ornithine carbamoyltransferase: argF (BCTU_239).
2. L-Citrulline + L-Aspartate <=> N-(L-Arginino)succinate. ATP + L-Citrulline + L-Aspartate <=> AMP + Diphosphate + N-(L-Arginino)succinate (R01954, EC 6.3.4.5). Catalysed by argininosuccinate synthase: argG (BCTU_031).
3. N-(L-Arginino)succinate <=> L-Arginine + Fumarate. N-(L-Arginino)succinate <=> Fumarate + L-Arginine (R01086, EC 4.3.2.1). Catalysed by argininosuccinate lyase: argH (BCTU_032).

Phosphate acetyltransferase-acetate kinase pathway, acetyl-CoA => acetate (module M00579, complete in this genome):
1. Acetyl-CoA <=> Acetyl phosphate. Acetyl-CoA + Orthophosphate <=> CoA + Acetyl phosphate (R00230, EC 2.3.1.8). Catalysed by phosphate acetyltransferase: pta (BCTU_119).
2. Acetyl phosphate <=> Acetate. ATP + Acetate <=> ADP + Acetyl phosphate (R00315, EC 2.7.2.1). Catalysed by acetate kinase: ackA (BCTU_118).

Reductive pentose phosphate cycle (Calvin cycle) (module M00165, partly present):
1. CO2 + D-Ribulose 1,5-bisphosphate <=> 3-Phospho-D-glycerate. Reaction R00024.
2. 3-Phospho-D-glycerate <=> 3-Phospho-D-glyceroyl phosphate. Reaction R01512 (pgk), as in step 3 of module M00002.
3. 3-Phospho-D-glyceroyl phosphate <=> D-Glyceraldehyde 3-phosphate. Reaction R01061 (gapA), as in step 2 of module M00002.
4. D-Glyceraldehyde 3-phosphate <=> Glycerone phosphate. Reaction R01015 (tpiA), as in step 1 of module M00002.
5. D-Glyceraldehyde 3-phosphate + Glycerone phosphate <=> D-Fructose 1,6-bisphosphate. D-Fructose 1,6-bisphosphate <=> Glycerone phosphate + D-Glyceraldehyde 3-phosphate (R01068, EC 4.1.2.13). Catalysed by fructose-bisphosphate aldolase, class II: fba (BCTU_294).
6. D-Fructose 1,6-bisphosphate <=> D-Fructose 6-phosphate. Reaction R00762.
7. D-Fructose 6-phosphate + D-Glyceraldehyde 3-phosphate <=> D-Erythrose 4-phosphate + D-Xylulose 5-phosphate. Reaction R01067 (tktB), as in step 1 of module M00007.
8. D-Erythrose 4-phosphate + Glycerone phosphate <=> Sedoheptulose 1,7-bisphosphate. Sedoheptulose 1,7-bisphosphate <=> Glycerone phosphate + D-Erythrose 4-phosphate (R01829, EC 4.1.2.13). Catalysed by fructose-bisphosphate aldolase, class II: fba.
9. From the product of step 7: D-Erythrose 4-phosphate + D-Fructose 6-phosphate <=> Sedoheptulose 7-phosphate + D-Glyceraldehyde 3-phosphate. Reaction R08575 (talA), as in step 2 of module M00007.
10. From the product of step 8: Sedoheptulose 1,7-bisphosphate <=> Sedoheptulose 7-phosphate. Reaction R01845.
11. Sedoheptulose 7-phosphate + D-Glyceraldehyde 3-phosphate <=> D-Ribose 5-phosphate + D-Xylulose 5-phosphate. Reaction R01641 (tktB), as in step 3 of module M00007.
12. D-Ribose 5-phosphate <=> D-Ribulose 5-phosphate. Reaction R01056 (rpiA), as in step 5 of module M00007.
13. From the product of step 11: D-Xylulose 5-phosphate <=> D-Ribulose 5-phosphate. Reaction R01529 (rpe), as in step 4 of module M00007.
14. D-Ribulose 5-phosphate <=> D-Ribulose 1,5-bisphosphate. Reaction R01523.

Valine/isoleucine biosynthesis, pyruvate => valine / 2-oxobutanoate => isoleucine (module M00019, partly present):
1. Pyruvate <=> (S)-2-Acetolactate. (S)-2-Acetolactate + CO2 <=> 2 Pyruvate (R00226, EC 2.2.1.6). Catalysed by acetolactate synthase I/II/III large subunit: ilvI (BCTU_143); acetolactate synthase I/III small subunit: ilvH (BCTU_142).
2. (S)-2-Acetolactate <=> 3-Hydroxy-3-methyl-2-oxobutanoic acid (R05071, EC 1.1.1.86). Catalysed by ketol-acid reductoisomerase: ilvC (BCTU_395).
3. 3-Hydroxy-3-methyl-2-oxobutanoic acid => (R)-2,3-Dihydroxy-3-methylbutanoate. (R)-2,3-Dihydroxy-3-methylbutanoate + NADP+ <=> 3-Hydroxy-3-methyl-2-oxobutanoic acid + NADPH + H+ (R04440, EC 1.1.1.86). Catalysed by ketol-acid reductoisomerase: ilvC.
Alternative to steps 2-3: (S)-2-Acetolactate => (R)-2,3-Dihydroxy-3-methylbutanoate. (R)-2,3-Dihydroxy-3-methylbutanoate + NADP+ <=> (S)-2-Acetolactate + NADPH + H+ (R04439, EC 1.1.1.86). Catalysed by ketol-acid reductoisomerase: ilvC.
4. (R)-2,3-Dihydroxy-3-methylbutanoate <=> 3-Methyl-2-oxobutanoic acid. (R)-2,3-Dihydroxy-3-methylbutanoate <=> 3-Methyl-2-oxobutanoic acid + H2O (R04441, EC 4.2.1.9). Catalysed by dihydroxy-acid dehydratase: ilvD (BCTU_396).
5. 3-Methyl-2-oxobutanoic acid <=> L-Valine. Reaction R01214.
6. New starting compound: 2-Oxobutanoate <=> (S)-2-Aceto-2-hydroxybutanoate. Pyruvate + 2-Oxobutanoate <=> (S)-2-Aceto-2-hydroxybutanoate + CO2 (R08648, EC 2.2.1.6). Catalysed by acetolactate synthase I/II/III large subunit: ilvI; acetolactate synthase I/III small subunit: ilvH.
7. (S)-2-Aceto-2-hydroxybutanoate <=> (R)-3-Hydroxy-3-methyl-2-oxopentanoate (R05069, EC 1.1.1.86). Catalysed by ketol-acid reductoisomerase: ilvC.
8. (R)-3-Hydroxy-3-methyl-2-oxopentanoate => (R)-2,3-Dihydroxy-3-methylpentanoate. (R)-2,3-Dihydroxy-3-methylpentanoate + NADP+ <=> (R)-3-Hydroxy-3-methyl-2-oxopentanoate + NADPH + H+ (R05068, EC 1.1.1.86). Catalysed by ketol-acid reductoisomerase: ilvC.
9. (R)-2,3-Dihydroxy-3-methylpentanoate <=> (S)-3-Methyl-2-oxopentanoic acid. (R)-2,3-Dihydroxy-3-methylpentanoate <=> (S)-3-Methyl-2-oxopentanoic acid + H2O (R05070, EC 4.2.1.9). Catalysed by dihydroxy-acid dehydratase: ilvD.
10. (S)-3-Methyl-2-oxopentanoic acid <=> L-Isoleucine. Reaction R02199.

Lysine biosynthesis, succinyl-DAP pathway, aspartate => lysine (module M00016, partly present):
1. L-Aspartate <=> 4-Phospho-L-aspartate. Reaction R00480 (thrA), as in step 1 of module M00018.
2. 4-Phospho-L-aspartate <=> L-Aspartate 4-semialdehyde. Reaction R02291 (asd), as in step 2 of module M00018.
3. L-Aspartate 4-semialdehyde <=> (2S,4S)-4-Hydroxy-2,3,4,5-tetrahydrodipicolinate. L-Aspartate 4-semialdehyde + Pyruvate <=> (2S,4S)-4-Hydroxy-2,3,4,5-tetrahydrodipicolinate + H2O (R10147, EC 4.3.3.7). Catalysed by 4-hydroxy-tetrahydrodipicolinate synthase: dapA (BCTU_061).
4. (2S,4S)-4-Hydroxy-2,3,4,5-tetrahydrodipicolinate <=> 2,3,4,5-Tetrahydrodipicolinate. 2,3,4,5-Tetrahydrodipicolinate + NAD+ + H2O <=> (2S,4S)-4-Hydroxy-2,3,4,5-tetrahydrodipicolinate + NADH + H+ (R04198, EC 1.17.1.8). Catalysed by 4-hydroxy-tetrahydrodipicolinate reductase: dapB (BCTU_096). Alternatively: 2,3,4,5-Tetrahydrodipicolinate + NADP+ + H2O <=> (2S,4S)-4-Hydroxy-2,3,4,5-tetrahydrodipicolinate + NADPH + H+ (R04199, EC 1.17.1.8). Catalysed by 4-hydroxy-tetrahydrodipicolinate reductase: dapB.
5. 2,3,4,5-Tetrahydrodipicolinate <=> N-Succinyl-2-L-amino-6-oxoheptanedioate. Succinyl-CoA + 2,3,4,5-Tetrahydrodipicolinate + H2O <=> CoA + N-Succinyl-2-L-amino-6-oxoheptanedioate (R04365, EC 2.3.1.117). Catalysed by 2,3,4,5-tetrahydropyridine-2,6-dicarboxylate N-succinyltransferase: dapD (BCTU_144).
6. N-Succinyl-2-L-amino-6-oxoheptanedioate <=> N-Succinyl-LL-2,6-diaminoheptanedioate. Reaction R04475.
7. N-Succinyl-LL-2,6-diaminoheptanedioate <=> LL-2,6-Diaminoheptanedioate. N-Succinyl-LL-2,6-diaminoheptanedioate + H2O <=> Succinate + LL-2,6-Diaminoheptanedioate (R02734, EC 3.5.1.18). Catalysed by succinyl-diaminopimelate desuccinylase: dapE (BCTU_060).
